One subsystem of EMBL GEMs Bifidobacterium angulatum DSM 20098 JCM 7096, a genome-scale metabolic model of Bifidobacterium angulatum DSM 20098 JCM 7096: 64 reactions and 39 genes.
The model file names no subsystems; reactions are grouped by the subsystem or pathway that their identifiers have in BiGG, VMH, KEGG or MetaCyc, so a group may be only a fragment of its pathway.

- L Arabinitol [extracellular space] ⇌ L Arabinitol [cytosol]. L arabinitol transport via passive diffusion, no gene assigned.
- 4-Aminobenzoate [extracellular space] ⇌ 4-Aminobenzoate [cytosol]. 4 aminobenzoate extracellular to cytosol, no gene assigned.
- Phosphoenolpyruvate [cytosol] + N-Acetyl-D-glucosamine [extracellular space] → N-Acetyl-D-glucosamine 6-phosphate [cytosol] + Pyruvate [cytosol]. N-Acetyl-D-glucosamine transport via PEP:Pyr PTS, no gene assigned.
- Adenosine [extracellular space] + H+ [extracellular space] → Adenosine [cytosol] + H+ [cytosol]. Adenosine transport in via proton symport, no gene assigned.
- Putrescine [cytosol] + Agmatine [periplasm] ⇌ Agmatine [cytosol] + Putrescine [periplasm]. Agmatine/putrescine antiporter (periplasm), encoded by BBAG_RS07210.
- ATP [cytosol] + H2O [cytosol] + L-Alanine [extracellular space] → ADP [cytosol] + L-Alanine [cytosol] + H+ [cytosol] + Phosphate [cytosol]. L-alanine transport via ABC system, encoded by BBAG_RS01820 and BBAG_RS01830 and BBAG_RS01835 and BBAG_RS01840 and WP_033509208.1.
- ATP [cytosol] + H2O [cytosol] + L-Arabinose [extracellular space] → ADP [cytosol] + L-Arabinose [cytosol] + H+ [cytosol] + Phosphate [cytosol]. L-arabinose transport via ABC system (EC 3.6.3.17), encoded by WP_003825087.1 and BBAG_RS00775 and BBAG_RS01750.
- L-Arabinose [extracellular space] + H+ [extracellular space] ⇌ L-Arabinose [cytosol] + H+ [cytosol]. L-arabinose transport via proton symport, encoded by BBAG_RS01090.
- L-Asparagine [extracellular space] + H+ [extracellular space] ⇌ L-Asparagine [cytosol] + H+ [cytosol]. L asparagine reversible transport via proton symport, encoded by WP_003825152.1.
- ATP [cytosol] + Cadmium [cytosol] + H2O [cytosol] → ADP [cytosol] + H+ [cytosol] + Phosphate [cytosol] + Cadmium [extracellular space]. Cadmium transport out via ABC system (EC 3.6.3.46), encoded by BBAG_RS07700.
- Cadmium [cytosol] + H+ [extracellular space] + Potassium [extracellular space] → H+ [cytosol] + Potassium [cytosol] + Cadmium [extracellular space]. Cadminum transport out via antiport, encoded by BBAG_RS05800.
- ATP [cytosol] + H2O [cytosol] + Cellulose (n=6 repeating units) [extracellular space] → ADP [cytosol] + H+ [cytosol] + Phosphate [cytosol] + Cellulose (n=6 repeating units) [cytosol]. Oligo-cellulose (6) transport via ABC system, no gene assigned.
- Citrate [extracellular space] + Co2+ [extracellular space] + H+ [extracellular space] → Citrate [cytosol] + Co2+ [cytosol] + H+ [cytosol]. Citrate transport in via Co complex, no gene assigned.
- Cytidine [extracellular space] + H+ [extracellular space] → Cytidine [cytosol] + H+ [cytosol]. Cytidine transport in via proton symport, no gene assigned.
- D-Alanine [extracellular space] + H+ [extracellular space] ⇌ D-Alanine [cytosol] + H+ [cytosol]. D-alanine transport via proton symport, encoded by BBAG_RS07255.
- Dodecanoate (n-C12:0) [periplasm] + H+ [periplasm] → Dodecanoate (n-C12:0) [cytosol] + H+ [cytosol]. Dodecanoate transport via proton symport, no gene assigned.
- H+ [extracellular space] + Dextrin [extracellular space] → H+ [cytosol] + Dextrin [cytosol]. Dextrin transport in via proton symport, no gene assigned.
- H+ [extracellular space] + D-Serine [extracellular space] ⇌ H+ [cytosol] + D-Serine [cytosol]. D-serine transport via proton symport, encoded by BBAG_RS07255.
- ATP [cytosol] + H2O [cytosol] + Fe2+ [extracellular space] → ADP [cytosol] + Fe2+ [cytosol] + H+ [cytosol] + Phosphate [cytosol]. Iron (II) transport via ABC system, encoded by obgE or (BBAG_RS05675 and WP_081443772.1).
- ATP [cytosol] + H2O [cytosol] + Fe3+ [extracellular space] → ADP [cytosol] + Fe3+ [cytosol] + H+ [cytosol] + Phosphate [cytosol]. Iron (III) transport via ABC system (EC 3.6.3.30), encoded by BBAG_RS05675 and WP_081443772.1.
- H+ [extracellular space] + Folate [extracellular space] ⇌ H+ [cytosol] + Folate [cytosol]. Folate transport via proton simport, no gene assigned.
- D-Galactose [extracellular space] + H+ [extracellular space] → D-Galactose [cytosol] + H+ [cytosol]. D galactose transport in via proton symport, encoded by BBAG_RS01090.
- D-Glucuronate [extracellular space] + H+ [extracellular space] ⇌ D-Glucuronate [cytosol] + H+ [cytosol]. D-glucuronate transport via proton symport, reversible, no gene assigned.
- ATP [cytosol] + H2O [cytosol] + L-Glutamine [extracellular space] → ADP [cytosol] + L-Glutamine [cytosol] + H+ [cytosol] + Phosphate [cytosol]. L-glutamine transport via ABC system (EC 3.6.3.21), encoded by BBAG_RS01965 and BBAG_RS01970 and BBAG_RS01975 and BBAG_RS01960.
- ATP [cytosol] + H2O [cytosol] + L-Glutamate [extracellular space] → ADP [cytosol] + L-Glutamate [cytosol] + H+ [cytosol] + Phosphate [cytosol]. L-glutamate transport via ABC system (EC 3.6.3.21), encoded by BBAG_RS03165 and BBAG_RS03170.
- ATP [cytosol] + H2O [cytosol] + Beta-1,3/1,4-glucan (Barley, n=6, Glc beta1->3,4 Glc) [extracellular space] → ADP [cytosol] + H+ [cytosol] + Phosphate [cytosol] + Beta-1,3/1,4-glucan (Barley, n=6, Glc beta1->3,4 Glc) [cytosol]. Glucan transport via ATP transporter, no gene assigned.
- ATP [cytosol] + H2O [cytosol] + Beta-1,3/1,4-glucan (Barley, n=4, Glc beta1->3,4 Glc) [extracellular space] → ADP [cytosol] + H+ [cytosol] + Phosphate [cytosol] + Beta-1,3/1,4-glucan (Barley, n=4, Glc beta1->3,4 Glc) [cytosol]. Glucan transport via ATP transporter, no gene assigned.
- H+ [extracellular space] + L-Histidine [extracellular space] ⇌ H+ [cytosol] + L-Histidine [cytosol]. L histidine reversible transport via proton symport, encoded by BBAG_RS07210 or WP_003825513.1.
- Indole 3 acetaldehyde [cytosol] ⇌ Indole 3 acetaldehyde [extracellular space]. Indoleacetaldehyde transport  extracellular, no gene assigned.
- ATP [cytosol] + H2O [cytosol] + L-Isoleucine [extracellular space] → ADP [cytosol] + H+ [cytosol] + L-Isoleucine [cytosol] + Phosphate [cytosol]. L-isoleucine transport via ABC system, encoded by BBAG_RS01820 and BBAG_RS01830 and BBAG_RS01835 and BBAG_RS01840 and WP_033509208.1.
- ATP [cytosol] + H2O [cytosol] + L-Leucine [extracellular space] → ADP [cytosol] + H+ [cytosol] + L-Leucine [cytosol] + Phosphate [cytosol]. L-leucine transport via ABC system, encoded by BBAG_RS01820 and BBAG_RS01830 and BBAG_RS01835 and BBAG_RS01840 and WP_033509208.1.
- ATP [cytosol] + H2O [cytosol] + Laminaribiose [extracellular space] → ADP [cytosol] + H+ [cytosol] + Phosphate [cytosol] + Laminaribiose [cytosol]. Laminoribiose transport via ABC-transporter, no gene assigned.
- ATP [cytosol] + H2O [cytosol] + Maltose [extracellular space] → ADP [cytosol] + H+ [cytosol] + Maltose [cytosol] + Phosphate [cytosol]. Maltose transport via ABC system (EC 3.6.3.19), no gene assigned.
- ATP [cytosol] + H2O [cytosol] + Maltotriose [extracellular space] → ADP [cytosol] + H+ [cytosol] + Maltotriose [cytosol] + Phosphate [cytosol]. Maltotriose transport via ABC system (EC 3.6.3), no gene assigned.
- H+ [extracellular space] + D-Mannose 6-phosphate [extracellular space] ⇌ H+ [cytosol] + D-Mannose 6-phosphate [cytosol]. MAN6P transport inout via proton symport, no gene assigned.
- ATP [cytosol] + H2O [cytosol] + L-Methionine [extracellular space] → ADP [cytosol] + H+ [cytosol] + L-Methionine [cytosol] + Phosphate [cytosol]. L-methionine transport via ABC system, encoded by (BBAG_RS01985 and BBAG_RS01990 and BBAG_RS03355) or (BBAG_RS01990 and BBAG_RS03365 and BBAG_RS01995).
- ATP [cytosol] + H2O [cytosol] + Magnesium [extracellular space] → ADP [cytosol] + H+ [cytosol] + Magnesium [cytosol] + Phosphate [cytosol]. Magnesium transport via ABC system (EC 3.6.3.2), encoded by BBAG_RS03605.
- H+ [extracellular space] + Mn2+ [extracellular space] → H+ [cytosol] + Mn2+ [cytosol]. Manganese transport in via proton symport, encoded by WP_003827562.1.
- Sodium [cytosol] + 2 H+ [extracellular space] → 2 H+ [cytosol] + Sodium [extracellular space]. Sodium proton antiporter (H:NA is 2), encoded by WP_082121550.1.
- H+ [periplasm] + Undecaprenyl diphosphate galactose-rhamnose-mannose-abequose-acetyl [cytosol] → H+ [cytosol] + Undecaprenyl diphosphate galactose-rhamnose-mannose-abequose-acetyl [periplasm]. O-antigen unit (O5) translocase, no gene assigned.
- Undecaprenyl diphosphate galactose-rhamnose-mannose-abequose-acetyl [periplasm] → Undecaprenyl diphosphate galactose-rhamnose-mannose-abequose-acetyl [extracellular space]. O-antigen unit (O5) translocase, no gene assigned.
- H+ [periplasm] + Octadecanoate (n-C18:0) [periplasm] → H+ [cytosol] + Octadecanoate (n-C18:0) [cytosol]. Octadecanoate transport via proton symport, no gene assigned.
- H+ [periplasm] + Octadecenoate (n-C18:1) [periplasm] → H+ [cytosol] + Octadecenoate (n-C18:1) [cytosol]. Octadecenoate transport via proton symport, no gene assigned.
- H+ [extracellular space] + L-Phenylalanine [extracellular space] ⇌ H+ [cytosol] + L-Phenylalanine [cytosol]. L phenylalanine reversible transport via proton symport, encoded by BBAG_RS07210.
- ATP [cytosol] + H2O [cytosol] + Phosphate [extracellular space] → ADP [cytosol] + H+ [cytosol] + 2 Phosphate [cytosol]. Phosphate transport via ABC system (EC 3.6.3.27), encoded by pstB.
- H+ [extracellular space] + Raffinose [extracellular space] → H+ [cytosol] + Raffinose [cytosol]. Raffinose transport in via proton symport, no gene assigned.
- H+ [extracellular space] + Riboflavin [extracellular space] → H+ [cytosol] + Riboflavin [cytosol]. Riboflavin transport in via proton symport, no gene assigned.
- H+ [extracellular space] + L-Serine [extracellular space] ⇌ H+ [cytosol] + L-Serine [cytosol]. L serine reversible transport via proton symport, encoded by BBAG_RS07255.
- H+ [extracellular space] + Shikimate [extracellular space] ⇌ H+ [cytosol] + Shikimate [cytosol]. SKMt2, encoded by BBAG_RS00365.
- Sulfur [extracellular space] ⇌ Sulfur [cytosol]. Sulfur diffusion, spontaneous (no gene).
- ATP [cytosol] + H2O [cytosol] + Sulfoacetate [extracellular space] → ADP [cytosol] + H+ [cytosol] + Phosphate [cytosol] + Sulfoacetate [cytosol]. Sulfoacetate transport via ABC system, no gene assigned.
- H+ [extracellular space] + L-Tryptophan [extracellular space] ⇌ H+ [cytosol] + L-Tryptophan [cytosol]. L tryptophan reversible transport via proton symport, encoded by BBAG_RS07210.
- H+ [extracellular space] + L-Tyrosine [extracellular space] ⇌ H+ [cytosol] + L-Tyrosine [cytosol]. L tyrosine reversible transport via proton symport, encoded by BBAG_RS07210.
- H+ [extracellular space] + Uracil [extracellular space] → H+ [cytosol] + Uracil [cytosol]. Uracil transport in via proton symport, encoded by BBAG_RS04685.
- H+ [extracellular space] + Urate [extracellular space] ⇌ H+ [cytosol] + Urate [cytosol]. Urate permease, encoded by BBAG_RS05280.
- ATP [cytosol] + H2O [cytosol] + L-Valine [extracellular space] → ADP [cytosol] + H+ [cytosol] + Phosphate [cytosol] + L-Valine [cytosol]. L-valine transport via ABC system, encoded by BBAG_RS01820 and BBAG_RS01830 and BBAG_RS01835 and BBAG_RS01840 and WP_033509208.1.
- H+ [extracellular space] + Xanthine [extracellular space] → H+ [cytosol] + Xanthine [cytosol]. Xanthine transport in via proton symport, encoded by BBAG_RS03995 or BBAG_RS04520.
- ATP [cytosol] + H2O [cytosol] + Xylotriose [extracellular space] → ADP [cytosol] + H+ [cytosol] + Phosphate [cytosol] + Xylotriose [cytosol]. Xylotriose ABC transport, no gene assigned.
- ATP [cytosol] + H2O [cytosol] + Xylan (4 backbone units, 1 glcur side chain) [extracellular space] → ADP [cytosol] + H+ [cytosol] + Phosphate [cytosol] + Xylan (4 backbone units, 1 glcur side chain) [cytosol]. Oligo-xylan ABC transport, no gene assigned.
- ATP [cytosol] + H2O [cytosol] + Xylobiose [extracellular space] → ADP [cytosol] + H+ [cytosol] + Phosphate [cytosol] + Xylobiose [cytosol]. Xylobiose ABC transport, no gene assigned.
- H+ [extracellular space] + D-Xylose [extracellular space] → H+ [cytosol] + D-Xylose [cytosol]. D-xylose transport in via proton symport, encoded by BBAG_RS01090.
- Zinc [cytosol] + H+ [extracellular space] + Potassium [extracellular space] → H+ [cytosol] + Potassium [cytosol] + Zinc [extracellular space]. Zinc transport out via antiport, encoded by BBAG_RS05800.
- ATP [cytosol] + H2O [cytosol] + Cu2+ [extracellular space] → ADP [cytosol] + Cu2+ [cytosol] + H+ [cytosol] + Phosphate [cytosol]. Copper transport via ABC system (EC 3.6.3.4), encoded by BBAG_RS07700.
- ATP [cytosol] + Cu2+ [cytosol] + H2O [cytosol] → ADP [cytosol] + H+ [cytosol] + Phosphate [cytosol] + Cu2+ [extracellular space]. Copper export via ATPase (EC 3.6.3.4), encoded by BBAG_RS00425 or BBAG_RS07700.

Genes: BBAG_RS07210, BBAG_RS01820, BBAG_RS01830, BBAG_RS01835, BBAG_RS01840, WP_033509208.1, WP_003825087.1, BBAG_RS00775, BBAG_RS01750, BBAG_RS01090, WP_003825152.1, BBAG_RS07700, BBAG_RS05800, BBAG_RS00425, BBAG_RS07255, obgE, BBAG_RS05675, WP_081443772.1, BBAG_RS01965, BBAG_RS01970, BBAG_RS01975, BBAG_RS01960, BBAG_RS03165, BBAG_RS03170, WP_003825513.1, BBAG_RS01985, BBAG_RS01990, BBAG_RS03355, BBAG_RS03365, BBAG_RS01995, BBAG_RS03605, WP_003827562.1, WP_082121550.1, pstB, BBAG_RS00365, BBAG_RS04685, BBAG_RS05280, BBAG_RS03995, BBAG_RS04520

Subsystem: Transport